Pathway: Carbon metabolism - Pituophis catenifer annectens (San Diego gophersnake)
KEGG pathway pcae01200
Organism: Pituophis catenifer annectens (San Diego gophersnake) (Eukaryotes > Animals > Reptiles > Squamata)
Projected from a reference pathway through KEGG orthologs, so not all of it need apply to this organism.
Class: Pathway map

Glycolysis (Embden-Meyerhof pathway), glucose => pyruvate (module M00001, complete in this genome):
1) alpha-D-Glucose => alpha-D-Glucose 6-phosphate. ATP + alpha-D-Glucose <=> ADP + alpha-D-Glucose 6-phosphate (R01786, EC 2.7.1.1, 2.7.1.2). Catalysed by hexokinase: HK3 (139309647), HK1 (139318043), 139318044; glucokinase: GCK (139323308). Alternatively: alpha-D-Glucose + ADP <=> alpha-D-Glucose 6-phosphate + AMP (R09085, EC 2.7.1.147). Catalysed by ADP-dependent glucokinase: ADPGK (139323993).
2) alpha-D-Glucose 6-phosphate <=> D-Fructose 6-phosphate (R13199, EC 5.3.1.9). Catalysed by glucose-6-phosphate isomerase: GPI (139323374).
3) D-Fructose 6-phosphate => D-Fructose 1,6-bisphosphate. ATP + D-Fructose 6-phosphate <=> ADP + D-Fructose 1,6-bisphosphate (R00756, EC 2.7.1.11). Catalysed by 6-phosphofructokinase 1: PFKM (139312835), PFKL (139318551).
4) D-Fructose 1,6-bisphosphate <=> Glycerone phosphate + D-Glyceraldehyde 3-phosphate (R01068, EC 4.1.2.13). Catalysed by fructose-bisphosphate aldolase, class I: ALDOB (139313145), ALDOA (139317520).
5) Glycerone phosphate <=> D-Glyceraldehyde 3-phosphate. D-Glyceraldehyde 3-phosphate <=> Glycerone phosphate (R01015, EC 5.3.1.1). Catalysed by triosephosphate isomerase (TIM): TPI1 (139313070).
6) D-Glyceraldehyde 3-phosphate <=> 3-Phospho-D-glyceroyl phosphate. D-Glyceraldehyde 3-phosphate + Orthophosphate + NAD+ <=> 3-Phospho-D-glyceroyl phosphate + NADH + H+ (R01061, EC 1.2.1.12). Catalysed by glyceraldehyde 3-phosphate dehydrogenase (phosphorylating): GAPDH (139313077).
7) 3-Phospho-D-glyceroyl phosphate <=> 3-Phospho-D-glycerate. ATP + 3-Phospho-D-glycerate <=> ADP + 3-Phospho-D-glyceroyl phosphate (R01512, EC 2.7.2.3). Catalysed by phosphoglycerate kinase: PGK1 (139322567).
8) 3-Phospho-D-glycerate <=> 2-Phospho-D-glycerate. 2-Phospho-D-glycerate <=> 3-Phospho-D-glycerate (R01518, EC 5.4.2.11). Catalysed by 2,3-bisphosphoglycerate-dependent phosphoglycerate mutase: PGAM1 (139317783), PGAM2 (139323071).
9) 2-Phospho-D-glycerate <=> Phosphoenolpyruvate. 2-Phospho-D-glycerate <=> Phosphoenolpyruvate + H2O (R00658, EC 4.2.1.11). Catalysed by enolase 1/2/3: ENO2 (139311020), ENO3 (139324919), ENO1 (139326123); enolase 4: ENO4 (139318545).
10) Phosphoenolpyruvate => Pyruvate. ATP + Pyruvate <=> ADP + Phosphoenolpyruvate (R00200, EC 2.7.1.40). Catalysed by pyruvate kinase: PKM (139324073); pyruvate kinase isozymes R/L: PKLR (139322461).

Pentose phosphate pathway, oxidative phase, glucose-6P => ribulose-5P (module M00006, complete in this genome):
1) beta-D-Glucose 6-phosphate => D-Glucono-1,5-lactone 6-phosphate. beta-D-Glucose 6-phosphate + NADP+ <=> D-Glucono-1,5-lactone 6-phosphate + NADPH + H+ (R02736, EC 1.1.1.363, 1.1.1.49). Catalysed by glucose-6-phosphate 1-dehydrogenase: G6PD (139310927); hexose-6-phosphate dehydrogenase: H6PD (139326071). Alternatively: beta-D-Glucose 6-phosphate + NAD+ <=> D-Glucono-1,5-lactone 6-phosphate + NADH + H+ (R10907, EC 1.1.1.363). Catalysed by glucose-6-phosphate 1-dehydrogenase: G6PD.
2) D-Glucono-1,5-lactone 6-phosphate => 6-Phospho-D-gluconate. D-Glucono-1,5-lactone 6-phosphate + H2O <=> 6-Phospho-D-gluconate (R02035, EC 3.1.1.31). Catalysed by 6-phosphogluconolactonase: PGLS (139310807); hexose-6-phosphate dehydrogenase: H6PD.
3) 6-Phospho-D-gluconate => D-Ribulose 5-phosphate. 6-Phospho-D-gluconate + NADP+ <=> D-Ribulose 5-phosphate + CO2 + NADPH + H+ (R01528, EC 1.1.1.44). Catalysed by 6-phosphogluconate dehydrogenase: PGD (139325998). Alternatively: 6-Phospho-D-gluconate + NAD+ <=> D-Ribulose 5-phosphate + CO2 + NADH + H+ (R10221, EC 1.1.1.343). Catalysed by 6-phosphogluconate dehydrogenase: PGD.

Citrate cycle, first carbon oxidation, oxaloacetate => 2-oxoglutarate (module M00010, complete in this genome):
1) Oxaloacetate + Acetyl-CoA <=> Citrate. Citrate + CoA <=> Acetyl-CoA + H2O + Oxaloacetate (R00351, EC 2.3.3.1). Catalysed by citrate synthase: CS (139312773).
2) Citrate => Isocitrate. Citrate <=> cis-Aconitate + H2O (R01325, EC 4.2.1.3). Catalysed by aconitate hydratase: ACO1 (139313161), ACO2 (139319054). Then: Isocitrate <=> cis-Aconitate + H2O (R01900, EC 4.2.1.3). Catalysed by aconitate hydratase: ACO1, ACO2. Alternatively: Citrate <=> Isocitrate (R01324, EC 4.2.1.3). Catalysed by aconitate hydratase: ACO1, ACO2.
3) Isocitrate => 2-Oxoglutarate. Isocitrate + NADP+ <=> Oxalosuccinate + NADPH + H+ (R01899, EC 1.1.1.42). Catalysed by isocitrate dehydrogenase: IDH2 (139324091), IDH1 (139327088). Then: Oxalosuccinate <=> 2-Oxoglutarate + CO2 (R00268, EC 1.1.1.42). Catalysed by isocitrate dehydrogenase: IDH2, IDH1. Alternatively: Isocitrate + NADP+ <=> 2-Oxoglutarate + CO2 + NADPH + H+ (R00267, EC 1.1.1.42). Catalysed by isocitrate dehydrogenase: IDH2, IDH1. Alternatively: Isocitrate + NAD+ <=> 2-Oxoglutarate + CO2 + NADH + H+ (R00709, EC 1.1.1.41). Catalysed by isocitrate dehydrogenase (NAD+): IDH3G (139312921), IDH3B (139320757), IDH3A (139324112).

Glycine cleavage system (module M00621, complete in this genome):
1) Glycine + Lipoylprotein <=> [Protein]-S8-aminomethyldihydrolipoyllysine + CO2 (R03425, EC 1.4.4.2). Catalysed by glycine cleavage system P protein (glycine dehydrogenase): GLDC (139313172).
2) [Protein]-S8-aminomethyldihydrolipoyllysine + Tetrahydrofolate <=> Dihydrolipoylprotein + 5,10-Methylenetetrahydrofolate + Ammonia (R04125, EC 2.1.2.10). Catalysed by glycine cleavage system T protein (aminomethyltransferase): AMT (139312380).
3) Dihydrolipoylprotein => Lipoylprotein. Dihydrolipoylprotein + NAD+ <=> Lipoylprotein + NADH + H+ (R03815, EC 1.8.1.4). Catalysed by dihydrolipoyl dehydrogenase: DLD (139319124).
4) From the substrate of step 2: Glycine + Tetrahydrofolate => Ammonia + 5,10-Methylenetetrahydrofolate. Glycine + Tetrahydrofolate + NAD+ <=> 5,10-Methylenetetrahydrofolate + Ammonia + CO2 + NADH + H+ (R01221, EC 1.4.1.27). Catalysed by glycine cleavage system P protein (glycine dehydrogenase): GLDC; dihydrolipoyl dehydrogenase: DLD; glycine cleavage system T protein (aminomethyltransferase): AMT; glycine cleavage system H protein: GCSH (139323590).

Serine biosynthesis, glycerate-3P => serine (module M00020, complete in this genome):
1) 3-Phospho-D-glycerate => 3-Phosphonooxypyruvate. 3-Phospho-D-glycerate + NAD+ <=> 3-Phosphonooxypyruvate + NADH + H+ (R01513, EC 1.1.1.95). Catalysed by D-3-phosphoglycerate dehydrogenase / 2-oxoglutarate reductase: PHGDH (139314900).
2) 3-Phosphonooxypyruvate => O-Phospho-L-serine. O-Phospho-L-serine + 2-Oxoglutarate <=> 3-Phosphonooxypyruvate + L-Glutamate (R04173, EC 2.6.1.52). Catalysed by phosphoserine aminotransferase: PSAT1 (139311231).
3) O-Phospho-L-serine => L-Serine. O-Phospho-L-serine + H2O <=> L-Serine + Orthophosphate (R00582, EC 3.1.3.3). Catalysed by phosphoserine phosphatase: PSPH (139308528).

Propanoyl-CoA metabolism, propanoyl-CoA => succinyl-CoA (module M00741, complete in this genome):
1) Propanoyl-CoA => (S)-Methylmalonyl-CoA. ATP + Propanoyl-CoA + HCO3- <=> ADP + Orthophosphate + (S)-Methylmalonyl-CoA (R01859, EC 6.4.1.3). Catalysed by propionyl-CoA carboxylase alpha subunit: PCCA (139316293); propionyl-CoA carboxylase beta subunit: PCCB (139318048).
2) (S)-Methylmalonyl-CoA => (R)-Methylmalonyl-CoA. (R)-Methylmalonyl-CoA <=> (S)-Methylmalonyl-CoA (R02765, EC 5.1.99.1). Catalysed by methylmalonyl-CoA/ethylmalonyl-CoA epimerase: MCEE (139324002).
3) (R)-Methylmalonyl-CoA <=> Succinyl-CoA (R00833, EC 5.4.99.2). Catalysed by methylmalonyl-CoA mutase: MMUT (139309048).

Pentose phosphate pathway (Pentose phosphate cycle) (module M00004, partly present):
1) beta-D-Glucose 6-phosphate => D-Glucono-1,5-lactone 6-phosphate. Reaction R02736 (G6PD, H6PD), as in step 1 of module M00006. Alternatively: Reaction R10907 (G6PD), as in step 1 of module M00006.
2) D-Glucono-1,5-lactone 6-phosphate => 6-Phospho-D-gluconate. Reaction R02035 (PGLS, H6PD), as in step 2 of module M00006.
3) 6-Phospho-D-gluconate => D-Ribulose 5-phosphate. Reaction R01528 (PGD), as in step 3 of module M00006. Alternatively: Reaction R10221 (PGD), as in step 3 of module M00006.
4) D-Ribulose 5-phosphate <=> D-Xylulose 5-phosphate (R01529, EC 5.1.3.1). Catalysed by ribulose-phosphate 3-epimerase: RPE (139309084).
5) From the product of step 3: D-Ribulose 5-phosphate <=> D-Ribose 5-phosphate. Reaction R01056. No gene is listed for this step.
6) D-Ribose 5-phosphate + D-Xylulose 5-phosphate <=> Sedoheptulose 7-phosphate + D-Glyceraldehyde 3-phosphate. Sedoheptulose 7-phosphate + D-Glyceraldehyde 3-phosphate <=> D-Ribose 5-phosphate + D-Xylulose 5-phosphate (R01641, EC 2.2.1.1). Catalysed by transketolase: TKT (139309549), TKTL1 (139310917).
7) Sedoheptulose 7-phosphate + D-Glyceraldehyde 3-phosphate <=> D-Erythrose 4-phosphate + D-Fructose 6-phosphate (R08575, EC 2.2.1.2). Catalysed by transaldolase: TALDO1 (139327540).
8) D-Erythrose 4-phosphate + D-Xylulose 5-phosphate <=> D-Fructose 6-phosphate + D-Glyceraldehyde 3-phosphate. D-Fructose 6-phosphate + D-Glyceraldehyde 3-phosphate <=> D-Erythrose 4-phosphate + D-Xylulose 5-phosphate (R01067, EC 2.2.1.1). Catalysed by transketolase: TKT, TKTL1.
9) D-Fructose 6-phosphate <=> alpha-D-Glucose 6-phosphate. Reaction R13199 (GPI), as in step 2 of module M00001.
10) alpha-D-Glucose 6-phosphate <=> beta-D-Glucose 6-phosphate (R02739, EC 5.3.1.9). Catalysed by glucose-6-phosphate isomerase: GPI.

Reductive pentose phosphate cycle (Calvin cycle) (module M00165, partly present):
1) CO2 + D-Ribulose 1,5-bisphosphate => 3-Phospho-D-glycerate. Reaction R00024. No gene is listed for this step.
2) 3-Phospho-D-glycerate <=> 3-Phospho-D-glyceroyl phosphate. Reaction R01512 (PGK1), as in step 7 of module M00001.
3) 3-Phospho-D-glyceroyl phosphate <=> D-Glyceraldehyde 3-phosphate. Reaction R01061 (GAPDH), as in step 6 of module M00001.
4) D-Glyceraldehyde 3-phosphate <=> Glycerone phosphate. Reaction R01015 (TPI1), as in step 5 of module M00001.
5) D-Glyceraldehyde 3-phosphate + Glycerone phosphate <=> D-Fructose 1,6-bisphosphate. Reaction R01068 (ALDOB, ALDOA), as in step 4 of module M00001.
6) D-Fructose 1,6-bisphosphate => D-Fructose 6-phosphate. D-Fructose 1,6-bisphosphate + H2O <=> D-Fructose 6-phosphate + Orthophosphate (R00762, EC 3.1.3.11). Catalysed by fructose-1,6-bisphosphatase I: 139313214, 139313215.
7) D-Fructose 6-phosphate + D-Glyceraldehyde 3-phosphate <=> D-Erythrose 4-phosphate + D-Xylulose 5-phosphate. Reaction R01067 (TKT, TKTL1), as in step 8 of module M00004.
8) D-Erythrose 4-phosphate + Glycerone phosphate => Sedoheptulose 1,7-bisphosphate. Sedoheptulose 1,7-bisphosphate <=> Glycerone phosphate + D-Erythrose 4-phosphate (R01829, EC 4.1.2.13). Catalysed by fructose-bisphosphate aldolase, class I: ALDOB, ALDOA.
9) From the product of step 7: D-Erythrose 4-phosphate + D-Fructose 6-phosphate <=> Sedoheptulose 7-phosphate + D-Glyceraldehyde 3-phosphate. Reaction R08575 (TALDO1), as in step 7 of module M00004.
10) From the product of step 8: Sedoheptulose 1,7-bisphosphate => Sedoheptulose 7-phosphate. Reaction R01845. No gene is listed for this step.
11) Sedoheptulose 7-phosphate + D-Glyceraldehyde 3-phosphate <=> D-Ribose 5-phosphate + D-Xylulose 5-phosphate. Reaction R01641 (TKT, TKTL1), as in step 6 of module M00004.
12) D-Ribose 5-phosphate <=> D-Ribulose 5-phosphate. Reaction R01056. No gene is listed for this step.
13) From the product of step 11: D-Xylulose 5-phosphate <=> D-Ribulose 5-phosphate. Reaction R01529 (RPE), as in step 4 of module M00004.
14) D-Ribulose 5-phosphate => D-Ribulose 1,5-bisphosphate. Reaction R01523. No gene is listed for this step.

Citrate cycle (TCA cycle, Krebs cycle) (module M00009, partly present):
1) Acetyl-CoA + Oxaloacetate <=> Citrate. Reaction R00351 (CS), as in step 1 of module M00010.
2) Citrate => Isocitrate. Reaction R01325 (ACO1, ACO2), as in step 2 of module M00010. Then: Reaction R01900 (ACO1, ACO2), as in step 2 of module M00010. Alternatively: Reaction R01324 (ACO1, ACO2), as in step 2 of module M00010.
3) Isocitrate => 2-Oxoglutarate. Reaction R01899 (IDH2, IDH1), as in step 3 of module M00010. Then: Reaction R00268 (IDH2, IDH1), as in step 3 of module M00010. Alternatively: Reaction R00267 (IDH2, IDH1), as in step 3 of module M00010. Alternatively: Reaction R00709 (IDH3G, IDH3B, IDH3A), as in step 3 of module M00010.
4) 2-Oxoglutarate + Enzyme N6-(lipoyl)lysine => [Dihydrolipoyllysine-residue succinyltransferase] S-succinyldihydrolipoyllysine. 2-Oxoglutarate + Thiamin diphosphate <=> 3-Carboxy-1-hydroxypropyl-ThPP + CO2 (R00621, EC 1.2.4.2). Catalysed by 2-oxoglutarate dehydrogenase E1 component: OGDHL (139317784), OGDH (139323245). Then: 3-Carboxy-1-hydroxypropyl-ThPP + Enzyme N6-(lipoyl)lysine <=> [Dihydrolipoyllysine-residue succinyltransferase] S-succinyldihydrolipoyllysine + Thiamin diphosphate (R03316, EC 1.2.4.2). Catalysed by 2-oxoglutarate dehydrogenase E1 component: OGDHL, OGDH. Alternatively: 2-Oxoglutarate + Enzyme N6-(lipoyl)lysine <=> [Dihydrolipoyllysine-residue succinyltransferase] S-succinyldihydrolipoyllysine + CO2 (R01700, EC 1.2.4.2). Catalysed by 2-oxoglutarate dehydrogenase E1 component: OGDHL, OGDH.
5) [Dihydrolipoyllysine-residue succinyltransferase] S-succinyldihydrolipoyllysine => Succinyl-CoA + Enzyme N6-(dihydrolipoyl)lysine. Succinyl-CoA + Enzyme N6-(dihydrolipoyl)lysine <=> CoA + [Dihydrolipoyllysine-residue succinyltransferase] S-succinyldihydrolipoyllysine (R02570, EC 2.3.1.61). Catalysed by 2-oxoglutarate dehydrogenase E2 component (dihydrolipoamide succinyltransferase): DLST (139314895).
6) Enzyme N6-(dihydrolipoyl)lysine => Enzyme N6-(lipoyl)lysine. Enzyme N6-(dihydrolipoyl)lysine + NAD+ <=> Enzyme N6-(lipoyl)lysine + NADH + H+ (R07618, EC 1.8.1.4). Catalysed by dihydrolipoyl dehydrogenase: DLD.
7) Succinyl-CoA <=> Succinate. GTP + Succinate + CoA <=> GDP + Orthophosphate + Succinyl-CoA (R00432, EC 6.2.1.4). Catalysed by succinyl-CoA synthetase alpha subunit: SUCLG1 (139320326); succinyl-CoA synthetase beta subunit: SUCLA2 (139309062), SUCLG2 (139312240), 139317536. Alternatively: ITP + Succinate + CoA <=> IDP + Orthophosphate + Succinyl-CoA (R00727, EC 6.2.1.4). Catalysed by succinyl-CoA synthetase alpha subunit: SUCLG1; succinyl-CoA synthetase beta subunit: SUCLA2, SUCLG2, 139317536.
8) Succinate <=> Fumarate. Quinone + Succinate <=> Hydroquinone + Fumarate (R02164, EC 1.3.5.1). Catalysed by succinate dehydrogenase (ubiquinone) iron-sulfur subunit: SDHB (139326008); succinate dehydrogenase (ubiquinone) cytochrome b560 subunit: SDHC (139321992); succinate dehydrogenase (ubiquinone) membrane anchor subunit: SDHD (139323119).
9) Fumarate <=> (S)-Malate. Reaction R01082. No gene is listed for this step.
10) (S)-Malate <=> Oxaloacetate. (S)-Malate + NAD+ <=> Oxaloacetate + NADH + H+ (R00342, EC 1.1.1.37). Catalysed by malate dehydrogenase: MDH1 (139309025); malate dehydrogenase: MDH2 (139308519).

Photorespiration (module M00532, partly present):
1) D-Ribulose 1,5-bisphosphate => 2-Phosphoglycolate + 3-Phospho-D-glycerate. Reaction R03140. No gene is listed for this step.
2) 2-Phosphoglycolate => Glycolate. 2-Phosphoglycolate + H2O <=> Glycolate + Orthophosphate (R01334, EC 3.1.3.18). Catalysed by phosphoglycolate phosphatase: PGP (139325088).
3) Glycolate + Oxygen <=> Glyoxylate + Hydrogen peroxide (R00475, EC 1.1.3.15). Catalysed by (S)-2-hydroxy-acid oxidase: HAO2 (139311013), HAO1 (139326132).
4) Hydrogen peroxide => Oxygen. 2 Hydrogen peroxide <=> Oxygen + 2 H2O (R00009, EC 1.11.1.6). Catalysed by catalase: 139307849, CAT (139311222).
5) From the product of step 3: Glyoxylate + L-Glutamate => 2-Oxoglutarate + Glycine. Glycine + 2-Oxoglutarate <=> Glyoxylate + L-Glutamate (R00372, EC 2.6.1.44). Catalysed by alanine-glyoxylate transaminase / (R)-3-amino-2-methylpropionate-pyruvate transaminase: AGXT2 (139311501); alanine-glyoxylate transaminase / serine-glyoxylate transaminase / serine-pyruvate transaminase: AGXT (139318418).
  Alternative to step 5: Glyoxylate => Glycine. L-Alanine + Glyoxylate <=> Pyruvate + Glycine (R00369, EC 2.6.1.44). Catalysed by alanine-glyoxylate transaminase / (R)-3-amino-2-methylpropionate-pyruvate transaminase: AGXT2; alanine-glyoxylate transaminase / serine-glyoxylate transaminase / serine-pyruvate transaminase: AGXT.
6) Glycine => L-Serine. 5,10-Methylenetetrahydrofolate + Glycine + H2O <=> Tetrahydrofolate + L-Serine (R00945, EC 2.1.2.1). Catalysed by glycine hydroxymethyltransferase: SHMT2 (139312851), SHMT1 (139325341).
7) L-Serine + Glyoxylate <=> Hydroxypyruvate + Glycine (R00588, EC 2.6.1.45). Catalysed by alanine-glyoxylate transaminase / serine-glyoxylate transaminase / serine-pyruvate transaminase: AGXT.
8) Hydroxypyruvate => D-Glycerate. Reaction R01388 or R01392. No gene is listed for this step.
9) D-Glycerate => 3-Phospho-D-glycerate. Reaction R01514. No gene is listed for this step.
10) From the product of step 7: Glycine => Ammonia. Reaction R01221 (GLDC, DLD, AMT, GCSH), as in step 4 of module M00621.

Malonate semialdehyde pathway, propanoyl-CoA => acetyl-CoA (module M00013, partly present):
1) Propanoyl-CoA => Propenoyl-CoA. Electron-transferring flavoprotein + Propanoyl-CoA <=> Reduced electron-transferring flavoprotein + Propenoyl-CoA (R04432, EC 1.3.8.1). Catalysed by butyryl-CoA dehydrogenase: ACADS (139321779). Alternatively: Propanoyl-CoA + Oxygen <=> Propenoyl-CoA + Hydrogen peroxide (R12356, EC 1.3.3.6). Catalysed by acyl-CoA oxidase: ACOX1 (139312616), ACOX3 (139320173).
2) Propenoyl-CoA => 3-Hydroxypropionyl-CoA. 3-Hydroxypropionyl-CoA <=> Propenoyl-CoA + H2O (R03045, EC 4.2.1.17). Catalysed by enoyl-CoA hydratase: ECHS1 (139312517).
3) 3-Hydroxypropionyl-CoA => 3-Hydroxypropanoate. 3-Hydroxypropanoate + CoA <=> 3-Hydroxypropionyl-CoA + H2O (R03158, EC 3.1.2.4). Catalysed by 3-hydroxyisobutyryl-CoA hydrolase: HIBCH (139327137).
4) 3-Hydroxypropanoate => 3-Oxopropanoate. Reaction R01608. No gene is listed for this step.
5) 3-Oxopropanoate => Acetyl-CoA. 3-Oxopropanoate + CoA + NAD+ <=> Acetyl-CoA + CO2 + NADH + H+ (R00705, EC 1.2.1.18, 1.2.1.27). Catalysed by malonate-semialdehyde dehydrogenase (acetylating) / methylmalonate-semialdehyde dehydrogenase: ALDH6A1 (139314819). Alternatively: 3-Oxopropanoate + CoA + NADP+ <=> Acetyl-CoA + CO2 + NADPH + H+ (R00706, EC 1.2.1.18). Catalysed by malonate-semialdehyde dehydrogenase (acetylating) / methylmalonate-semialdehyde dehydrogenase: ALDH6A1.

C4-dicarboxylic acid cycle, NAD - malic enzyme type (module M00171, partly present):
1) Phosphoenolpyruvate => Oxaloacetate. Reaction R00345. No gene is listed for this step.
2) Oxaloacetate <=> L-Aspartate. L-Aspartate + 2-Oxoglutarate <=> Oxaloacetate + L-Glutamate (R00355, EC 2.6.1.1). Catalysed by aspartate aminotransferase, cytoplasmic: GOT1 (139318114), GOT1L1 (139323156); aspartate aminotransferase, mitochondrial: GOT2 (139323754).
3) L-Aspartate <=> Oxaloacetate. Reaction R00355 (GOT1, GOT1L1, GOT2), as in step 2 of module M00171.
4) Oxaloacetate <=> (S)-Malate. Reaction R00342 (MDH1, MDH2), as in step 10 of module M00009.
5) (S)-Malate <=> Pyruvate. (S)-Malate + NAD+ <=> Pyruvate + CO2 + NADH + H+ (R00214, EC 1.1.1.38). Catalysed by malate dehydrogenase (oxaloacetate-decarboxylating): ME2 (139311533).
6) Pyruvate <=> L-Alanine. L-Alanine + 2-Oxoglutarate <=> Pyruvate + L-Glutamate (R00258, EC 2.6.1.2). Catalysed by alanine transaminase: GPT (139314525), GPT2 (139323389).
7) L-Alanine <=> Pyruvate. Reaction R00258 (GPT, GPT2), as in step 6 of module M00171.
8) Pyruvate => Phosphoenolpyruvate. Reaction R00206. No gene is listed for this step.

Further reactions:
  Crotonoyl-CoA <=> (S)-3-Hydroxybutanoyl-CoA. (S)-3-Hydroxybutanoyl-CoA <=> Crotonoyl-CoA + H2O (R03026, EC 4.2.1.17). Catalysed by enoyl-CoA hydratase: ECHS1.
  Acetoacetyl-CoA <=> Acetyl-CoA. 2 Acetyl-CoA <=> CoA + Acetoacetyl-CoA (R00238, EC 2.3.1.9). Catalysed by acetyl-CoA C-acetyltransferase: ACAT2 (139308781), 139308782, ACAT1 (139316254).
  (2S)-Ethylmalonyl-CoA <=> (2R)-Ethylmalonyl-CoA (R09979, EC 5.1.99.1). Catalysed by methylmalonyl-CoA/ethylmalonyl-CoA epimerase: MCEE.
  Pyruvate => Oxaloacetate. ATP + Pyruvate + HCO3- <=> ADP + Orthophosphate + Oxaloacetate (R00344, EC 6.4.1.1). Catalysed by pyruvate carboxylase: PC (139321530).
  D-Glycerate => 2-Phospho-D-glycerate. D-Glycerate + ATP <=> 2-Phospho-D-glycerate + ADP (R08572, EC 2.7.1.165). Catalysed by glycerate 2-kinase: GLYCTK (139312342).
  Acetate => Acetyl-CoA. ATP + Acetate + CoA <=> AMP + Diphosphate + Acetyl-CoA (R00235, EC 6.2.1.1). Catalysed by acetyl-CoA synthetase: 139314832, ACSS2 (139315403), ACSS1 (139319776).
  Glycerone => Glycerone phosphate. ATP + Glycerone <=> ADP + Glycerone phosphate (R01011, EC 2.7.1.29). Catalysed by triose/dihydroxyacetone kinase / FAD-AMP lyase (cyclizing): TKFC (139308338).
  (S)-Malate <=> Pyruvate + CO2. (S)-Malate + NADP+ <=> Pyruvate + CO2 + NADPH + H+ (R00216, EC 1.1.1.40). Catalysed by malate dehydrogenase (oxaloacetate-decarboxylating)(NADP+): ME1 (139308913), ME3 (139316296).
  D-Ribose 5-phosphate <=> 5-Phospho-alpha-D-ribose 1-diphosphate. ATP + D-Ribose 5-phosphate <=> AMP + 5-Phospho-alpha-D-ribose 1-diphosphate (R01049, EC 2.7.6.1). Catalysed by ribose-phosphate pyrophosphokinase: PRPS2 (139316681), PRPS1 (139322565).
  2-Oxoglutarate <=> L-Glutamate. L-Glutamate + NADP+ + H2O <=> 2-Oxoglutarate + Ammonia + NADPH + H+ (R00248, EC 1.4.1.3). Catalysed by glutamate dehydrogenase (NAD(P)+): 139309651, GLUD1 (139318871).
  Pyruvate => Acetyl-CoA. Pyruvate + CoA + NAD+ <=> Acetyl-CoA + CO2 + NADH + H+ (R00209, EC 1.2.1.104). Catalysed by pyruvate dehydrogenase E1 component subunit alpha: PDHA1 (139316987); pyruvate dehydrogenase E1 component subunit beta: PDHB (139312227); dihydrolipoyl dehydrogenase: DLD.
  Butanoyl-CoA => Crotonoyl-CoA. Butanoyl-CoA + FAD <=> FADH2 + Crotonoyl-CoA (R01175, EC 1.3.3.6, 1.3.8.1). Catalysed by acyl-CoA oxidase: ACOX1, ACOX3; butyryl-CoA dehydrogenase: ACADS.
  2-Oxoglutarate => Succinyl-CoA. 2-Oxoglutarate + CoA + NAD+ <=> Succinyl-CoA + CO2 + NADH + H+ (R08549, EC 1.2.1.105). Catalysed by 2-oxoglutarate dehydrogenase E1 component: OGDHL, OGDH; dihydrolipoyl dehydrogenase: DLD; 2-oxoglutarate dehydrogenase E2 component (dihydrolipoamide succinyltransferase): DLST.
  alpha-D-Glucose 6-phosphate <=> beta-D-Fructose 6-phosphate (R02740, EC 5.3.1.9). Catalysed by glucose-6-phosphate isomerase: GPI.
  L-Serine => Ammonia + Pyruvate. L-Serine <=> Pyruvate + Ammonia (R00220, EC 4.3.1.17, 4.3.1.19). Catalysed by threonine dehydratase: 139318402; L-serine/L-threonine ammonia-lyase: SDSL (139326457), SDS (139326459), 139326841.
  Ammonia => Carbamoyl phosphate. 2 ATP + Ammonia + CO2 + H2O <=> 2 ADP + Orthophosphate + Carbamoyl phosphate (R00149, EC 6.3.4.16). Catalysed by carbamoyl-phosphate synthase (ammonia): CPS1 (139327083).
  D-Gluconic acid => 6-Phospho-D-gluconate. ATP + D-Gluconic acid <=> ADP + 6-Phospho-D-gluconate (R01737, EC 2.7.1.12). Catalysed by gluconokinase: IDNK (139311235).
  Formaldehyde => Formate. S-Formylglutathione + H2O <=> Formate + Glutathione (R00527, EC 3.1.2.12). Catalysed by S-formylglutathione hydrolase: ESD (139326001).
  Formaldehyde => Formate. S-(Hydroxymethyl)glutathione + NAD+ <=> S-Formylglutathione + NADH + H+ (R06983, EC 1.1.1.284). Catalysed by S-(hydroxymethyl)glutathione dehydrogenase / alcohol dehydrogenase: 139320056.
  D-Glucono-1,5-lactone => D-Gluconic acid. D-Glucono-1,5-lactone + H2O <=> D-Gluconic acid (R01519, EC 3.1.1.17). Catalysed by gluconolactonase: RGN (139316503).

Modules complete in this genome:
  Serine biosynthesis, glycerate-3P => serine (M00020)
  Citrate cycle, first carbon oxidation, oxaloacetate => 2-oxoglutarate (M00010)
  Glycolysis, core module involving three-carbon compounds (M00002)
  PRPP biosynthesis, ribose-5P => PRPP (M00005)
  Pentose phosphate pathway, oxidative phase, glucose-6P => ribulose-5P (M00006)
  Glycolysis (Embden-Meyerhof pathway), glucose => pyruvate (M00001)
  Propanoyl-CoA metabolism, propanoyl-CoA => succinyl-CoA (M00741)
  Glycine cleavage system (M00621)
